Organism: Mus musculus
Category: Metabolic
Propagated by homology from PW033683

Summary:
A triglyceride (TG, triacylglycerol, TAG, or triacylglyceride) is an ester derived from glycerol and three fatty acids. Triglycerides are the main constituents of body fat in humans and other animals, as well as vegetable fat. They are also present in the blood to enable the bidirectional transference of adipose fat and blood glucose from the liver, and are a major component of human skin oils (Wikipedia). De novo biosynthesis of triglycerides is also known as the phosphatidic acid pathway, and it is mainly associated with the liver and adipose tissue. All membrane-localized enzymes are coloured dark green in the image. First, dihydroxyacetone phosphate (or glycerone phosphate) from glycolysis is used by the cytosolic enzyme glycerol-3-phosphate dehydrogenase [NAD(+)] to synthesize sn-glycerol 3-phosphate. Second, the mitochondrial outer membrane enzyme glycerol-3-phosphate acyltransferase esterifies an acyl-group to the sn-1 position of sn-glycerol 3-phosphate to form 1-acyl-sn-glycerol 3-phosphate (lysophosphatidic acid or LPA). The next three steps are localized to the endoplasmic reticulum membrane. The enzyme 1-acyl-sn-glycerol-3-phosphate acyltransferase converts LPA into phosphatidic acid (1,2-diacyl-sn-glycerol 3-phosphate) by esterifying an acyl-group to the sn-2 position of the glycerol backbone. Next, magnesium-dependent phosphatidate phosphatase catalyzes the conversion of phosphatidic acid into diacylglycerol. Last, the enzyme diacylglycerol O-acyltransferase synthesizes triacylglycerol from diacylglycerol and a fatty acyl-CoA.

Reactions and transport:
1. NADH + Dihydroxyacetone phosphate + Hydrogen Ion => NAD + Glycerol 3-phosphate; enzyme: Glycerol-3-phosphate dehydrogenase [NAD(+)], cytoplasmic (Gpd1)
2. Palmityl-CoA + Glycerol 3-phosphate => Coenzyme A + LPA(16:0/0:0); enzyme: Glycerol-3-phosphate acyltransferase 1, mitochondrial (Gpam)
3. Transport: LPA(16:0/0:0) [Mitochondrial Outer Membrane] => LPA(16:0/0:0) [Endoplasmic Reticulum Membrane]
4. LPA(16:0/0:0) + Eicosadienoyl-CoA => Coenzyme A + PA(16:0/20:2(11Z,14Z)); enzyme: 1-acyl-sn-glycerol-3-phosphate acyltransferase beta (Agpat2)
5. Water + PA(16:0/20:2(11Z,14Z)) => DG(16:0/20:2(11Z,14Z)/0:0) + Phosphate; enzyme: Phosphatidate phosphatase LPIN1 (Lpin1)
6. Nervonoyl-CoA + DG(16:0/20:2(11Z,14Z)/0:0) => Coenzyme A + TG(16:0/20:2(11Z,14Z)/24:1(15Z)); enzyme: Diacylglycerol O-acyltransferase 1 (Dgat1)

Linked pathways:
Glycolysis via Dihydroxyacetone phosphate

Proteins:
Diacylglycerol O-acyltransferase 1 (Dgat1, Q9Z2A7); Glycerol-3-phosphate acyltransferase 1, mitochondrial (Gpam, Q61586); Phosphatidate phosphatase LPIN1 (Lpin1, Q91ZP3); 1-acyl-sn-glycerol-3-phosphate acyltransferase beta (Agpat2, Q8K3K7); Glycerol-3-phosphate dehydrogenase [NAD(+)], cytoplasmic (Gpd1, P13707)

Metabolites:
Coenzyme A; DG(16:0/20:2(11Z,14Z)/0:0); Dihydroxyacetone phosphate; Eicosadienoyl-CoA; Glycerol 3-phosphate; Hydrogen Ion; LPA(16:0/0:0); NAD; NADH; Nervonoyl-CoA; PA(16:0/20:2(11Z,14Z)); Palmityl-CoA; Phosphate; TG(16:0/20:2(11Z,14Z)/24:1(15Z)); Water

References:
PMID 8944226

Pathway: De Novo Triacylglycerol Biosynthesis TG(16:0/20:2(11Z,14Z)/24:1(15Z)) (SMP0065366, PW066376)